Oxidoreduction of electron transfer metabolites in an organism or community that the file does not name
Subsystem of GCF_020709465.1 (pascalaldo/bigg_models_data), a genome-scale metabolic model of an organism or community that the file does not name. It holds 3 reactions and 4 genes.
The model file names no subsystems; reactions are grouped by the subsystem or pathway that their identifiers have in BiGG, VMH, KEGG or MetaCyc, so a group may be only a fragment of its pathway.

- Carbon monoxide + Oxidized ferredoxin + H2O → CO2 + Reduced ferredoxin + 2 H+ in the cytosol. CO2FO, encoded by CLOINNGCF_020709465_06805.
- Oxidized ferredoxin + Hydrogen → Reduced ferredoxin + 2 H+ in the cytosol. FNRR3, encoded by CLOINNGCF_020709465_19475 or CLOINNGCF_020709465_20105.
- 4.5 H+ [cytosol] + NADH [cytosol] + Ubiquinone-8 [cytosol] → 3.5 H+ [extracellular space] + NAD+ [cytosol] + Ubiquinol-8 [cytosol]. NADH dehydrogenase (ubiquinone-8 & 3.5 protons) (EC 1.6.5.3), encoded by CLOINNGCF_020709465_11935.

Genes: CLOINNGCF_020709465_06805, CLOINNGCF_020709465_19475, CLOINNGCF_020709465_20105, CLOINNGCF_020709465_11935